AGORA2 Enterococcus faecalis T14: Glutamate metabolism
Organism: Enterococcus faecalis T14
7 reactions and 8 genes.

reaction | equation | compartment | EC | gene rule | PMID
GLUR: glutamate racemase | D-Glutamate <=> L-glutamate | cytosol | 5.1.1.3 | 1158626.3.1086.peg | -
ALATA_L: L-Alanine Transaminase | 2-Oxoglutarate + L-alanine <=> L-glutamate + Pyruvate | cytosol | 2.6.1.2 | 1158626.3.1301.peg | -
GLNS: Glutamine Synthetase | ATP + L-glutamate + Ammonium => ADP + L-glutamine + H+ + phosphate | cytosol | 6.3.1.2 | 1158626.3.1956_18.peg | -
GLUOX: L-Glutamate:NADP+ oxidoreductase (transaminating) | 2 L-glutamate + NADP+ <=> 2-Oxoglutarate + L-glutamine + H+ + NADPH | cytosol | 1.4.1.13 | unknown gene and (UCQ_RS15010 or UCQ_RS15115) | -
GLUDy: glutamate dehydrogenase (NADP) | L-glutamate + H2O + NADP+ <=> 2-Oxoglutarate + H+ + NADPH + Ammonium | cytosol | 1.4.1.4 | 1158626.3.1391_8.peg | -
GLUSx: glutamate synthase (NADH2) | 2-Oxoglutarate + L-glutamine + H+ + NADH => 2 L-glutamate + NAD+ | cytosol | 1.4.1.13 | 1158626.3.2240_2.peg or 1158626.3.2262_2.peg | -
P5CD: 1-pyrroline-5-carboxylate dehydrogenase | 1-Pyrroline-5-carboxylate + 2 H2O + NAD+ => L-glutamate + H+ + NADH | cytosol | 1.5.1.12 | - | -

Genes: 1158626.3.1301.peg, 1158626.3.1956_18.peg, 1158626.3.1391_8.peg, UCQ_RS15010, UCQ_RS15115, 1158626.3.1086.peg, 1158626.3.2240_2.peg, 1158626.3.2262_2.peg